Inositol phosphate metabolism - Mesomycoplasma hyorhinis MCLD
KEGG pathway mhm00562
Organism: Mesomycoplasma hyorhinis MCLD (Prokaryotes > Bacteria > Mycoplasmatota > Mesomycoplasma)
The steps and any description are KEGG's general ones. This genome's genes are matched to them by orthology.
Class: Metabolism > Carbohydrate metabolism

Reactions:
Glycerone phosphate => D-Glyceraldehyde 3-phosphate. D-Glyceraldehyde 3-phosphate <=> Glycerone phosphate (R01015, EC 5.3.1.1). Catalysed by triosephosphate isomerase (TIM): SRH_01225.
